Bile acid metabolism in Escherichia coli DEC7E
Subsystem of AGORA2 Escherichia coli DEC7E, a genome-scale metabolic model of Escherichia coli DEC7E, version 2.01. It holds 6 reactions and 2 genes.

reaction | equation | compartment | EC | gene rule | PMID
7-alpha-hydroxysteroid dehydrogenase | Cholate + NAD+ ⇌ 3alpha,12alpha-Dihydroxy-7-oxo-5beta-cholanate + H+ + NADH | cytosol | - | - | -
7-alpha hydroxysteroid dehydrogenase, NAD+ dependent, cholate specific, periplasmatic | Cholate [periplasm] + NAD+ [cytosol] ⇌ 3alpha,12alpha-Dihydroxy-7-oxo-5beta-cholanate [periplasm] + H+ [cytosol] + NADH [cytosol] | several | - | - | -
7-alpha hydroxysteroid dehydrogenase, NAD+ dependent, chenodeoxycholate specific, periplasmatic | chenodeoxycholate [periplasm] + NAD+ [cytosol] ⇌ 7-Dehydrochenodeoxycholate [periplasm] + H+ [cytosol] + NADH [cytosol] | several | - | - | -
Glycodeoxycholate hydrolysis by bile salt hydrolase (EC 3.5.1.24), periplasmatic | Glycodeoxycholic Acid + H2O → deoxycholic acid + Glycine + H+ | periplasm | - | - | -
rxn03289 | 3alpha,7alpha,12alpha,24-Tetrahydroxy-5beta-cholestanoyl-CoA + NAD+ ⇌ 3alpha,7alpha,12alpha-trihydroxy-24-oxo-5beta-cholestan-26-oyl-CoA(4-) + H+ + NADH | cytosol | - | ECDEC7E_RS04255 or ECDEC7E_RS11120 | -
Taurodeoxycholate hydrolysis by bile salt hydrolase (EC 3.5.1.24), periplasmatic | H2O + Taurodeoxycholic acid → deoxycholic acid + Taurine | periplasm | - | - | -